A KEGG organism pathway
Organism: Synechocystis sp. PCC 6714 (Prokaryotes > Bacteria > Cyanobacteriota > Synechocystis)
Projected from a reference pathway through KEGG orthologs, so not all of it need apply to this organism.

Reactions
  2,5-Dichloro-carboxymethylenebut-2-en-4-olide => 2,5-Dichloro-4-oxohex-2-enedioate. 2,5-Dichloro-carboxymethylenebut-2-en-4-olide + H2O <=> 2,5-Dichloro-4-oxohex-2-enedioate (R06835, EC 3.1.1.45). Catalysed by carboxymethylenebutenolidase: clcD (D082_15640).
  cis-2-Chloro-4-carboxymethylenebut-2-en-1,4-olide => 2-Chloromaleylacetate. cis-2-Chloro-4-carboxymethylenebut-2-en-1,4-olide + H2O <=> 2-Chloromaleylacetate (R05511, EC 3.1.1.45). Catalysed by carboxymethylenebutenolidase: clcD.
  trans-4-Carboxymethylenebut-2-en-4-olide => 2-Maleylacetate. trans-4-Carboxymethylenebut-2-en-4-olide + H2O <=> 2-Maleylacetate (R06838, EC 3.1.1.45). Catalysed by carboxymethylenebutenolidase: clcD.
  cis-4-Carboxymethylenebut-2-en-4-olide => 2-Maleylacetate. cis-4-Carboxymethylenebut-2-en-4-olide + H2O <=> 2-Maleylacetate (R03893, EC 3.1.1.45). Catalysed by carboxymethylenebutenolidase: clcD.
  Protoanemonin => cis-Acetylacrylate. Protoanemonin + H2O <=> cis-Acetylacrylate (R05510, EC 3.1.1.45). Catalysed by carboxymethylenebutenolidase: clcD.
  2,3,5-Trichlorodienelactone => 2,3,5-Trichloromaleylacetate. 2,3,5-Trichlorodienelactone + H2O <=> 2,3,5-Trichloromaleylacetate (R09136, EC 3.1.1.45). Catalysed by carboxymethylenebutenolidase: clcD.

The pathway described above: Chlorocyclohexane and chlorobenzene degradation - Synechocystis sp. PCC 6714
KEGG pathway syj00361
Class: Metabolism > Xenobiotics biodegradation and metabolism
